# De Novo Triacylglycerol Biosynthesis TG(16:0/24:0/20:3(5Z,8Z,11Z)) (SMP0151875)

Organism: Bos taurus
Category: Metabolite Pathway / Metabolic
Propagated by homology from SMP0017749

## Description
A triglyceride (TG, triacylglycerol, TAG, or triacylglyceride) is an ester derived from glycerol and three fatty acids. Triglycerides are the main constituents of body fat in humans and other animals, as well as vegetable fat. They are also present in the blood to enable the bidirectional transference of adipose fat and blood glucose from the liver, and are a major component of human skin oils. (Wikipedia) De novo biosynthesis of triglycerides is also known as the phosphatidic acid pathway, and it is mainly associated with the liver and adipose tissue. All membrane-localized enzymes are coloured dark green in the image. First, dihydroxyacetone phosphate (or glycerone phosphate) from glycolysis is used by the cytosolic enzyme glycerol-3-phosphate dehydrogenase [NAD(+)] to synthesize sn-glycerol 3-phosphate. Second, the mitochondrial outer membrane enzyme glycerol-3-phosphate acyltransferase esterifies an acyl-group to the sn-1 position of sn-glycerol 3-phosphate to form 1-acyl-sn-glycerol 3-phosphate (lysophosphatidic acid or LPA). The next three steps are localized to the endoplasmic reticulum membrane. The enzyme 1-acyl-sn-glycerol-3-phosphate acyltransferase converts LPA into phosphatidic acid (1,2-diacyl-sn-glycerol 3-phosphate) by esterifying an acyl-group to the sn-2 position of the glycerol backbone. Next, magnesium-dependent phosphatidate phosphatase catalyzes the conversion of phosphatidic acid into diacylglycerol. Last, the enzyme diacylglycerol O-acyltransferase synthesizes triacylglycerol from diacylglycerol and a fatty acyl-CoA.

## Reactions among these elements
1. Dihydroxyacetone phosphate + NADH => Glycerol 3-phosphate + NAD; catalyst: Glycerol-3-phosphate dehydrogenase [NAD(+)], cytoplasmic (GPD1)
2. LysoPA(16:0/0:0) + Tetracosanoyl-CoA   => Coenzyme A + PA(16:0/24:0); catalyst: 1-Acyl-sn-glycerol-3-phosphate acyltransferase (AGPAT1)
3. PA(16:0/24:0) + Water => DG(16:0/24:0/0:0) + Phosphate; catalyst: Phosphatidate phosphatase
4. DG(16:0/24:0/0:0) + Meadoyl-CoA => TG(16:0/24:0/20:3(5Z,8Z,11Z)) + Coenzyme A; catalyst: Diacylglycerol O-acyltransferase

## Proteins
Glycerol-3-phosphate dehydrogenase [NAD(+)], cytoplasmic (GPD1, Q5EA88)

## Metabolites
Coenzyme A; DG(16:0/24:0/0:0); Dihydroxyacetone phosphate; Glycerol 3-phosphate; Hydrogen Ion; LysoPA(16:0/0:0); Meadoyl-CoA; NAD; NADH; PA(16:0/24:0); Phosphate; Tetracosanoyl-CoA  ; TG(16:0/24:0/20:3(5Z,8Z,11Z)); Water

## References
PMID 16305752, PMID 16276094, PMID 11860120, PMID 19393038, PMID 11827942, PMID 12077321